# Riboflavin metabolism - Chlamydia trachomatis L2/434/Bu(f)
KEGG pathway ctlf00740
Organism: Chlamydia trachomatis L2/434/Bu(f) (Prokaryotes > Bacteria > Chlamydiota > Chlamydia)
Derived from the reference map by orthology, which does not show that the pathway is active here.
Class: Metabolism > Metabolism of cofactors and vitamins

Riboflavin biosynthesis, plants and bacteria, GTP => riboflavin/FMN/FAD (module M00125, partly present):
Step 1: GTP => 2,5-Diamino-6-(5-phospho-D-ribosylamino)pyrimidin-4(3H)-one. GTP + 4 H2O <=> Formate + 2,5-Diamino-6-(5-phospho-D-ribosylamino)pyrimidin-4(3H)-one + 2 Orthophosphate (R00425, EC 3.5.4.25). Catalysed by 3,4-dihydroxy 2-butanone 4-phosphate synthase / GTP cyclohydrolase II: CTLFINAL_00535.
Step 2: 2,5-Diamino-6-(5-phospho-D-ribosylamino)pyrimidin-4(3H)-one => 5-Amino-6-(5'-phosphoribosylamino)uracil. 2,5-Diamino-6-(5-phospho-D-ribosylamino)pyrimidin-4(3H)-one + H2O <=> 5-Amino-6-(5'-phosphoribosylamino)uracil + Ammonia (R03459, EC 3.5.4.26). Catalysed by diaminohydroxyphosphoribosylaminopyrimidine deaminase / 5-amino-6-(5-phosphoribosylamino)uracil reductase: CTLFINAL_00530.
Step 3: 5-Amino-6-(5'-phosphoribosylamino)uracil => 5-Amino-6-(5'-phospho-D-ribitylamino)uracil. 5-Amino-6-(5'-phospho-D-ribitylamino)uracil + NADP+ <=> 5-Amino-6-(5'-phosphoribosylamino)uracil + NADPH + H+ (R03458, EC 1.1.1.193). Catalysed by diaminohydroxyphosphoribosylaminopyrimidine deaminase / 5-amino-6-(5-phosphoribosylamino)uracil reductase: CTLFINAL_00530.
Step 4: 5-Amino-6-(5'-phospho-D-ribitylamino)uracil => 5-Amino-6-(1-D-ribitylamino)uracil. Reaction R07280. No gene is listed for this step.
Step 5: New starting compound: D-Ribulose 5-phosphate => L-3,4-Dihydroxybutan-2-one 4-phosphate. D-Ribulose 5-phosphate <=> L-3,4-Dihydroxybutan-2-one 4-phosphate + Formate (R07281, EC 4.1.99.12). Catalysed by 3,4-dihydroxy 2-butanone 4-phosphate synthase / GTP cyclohydrolase II: CTLFINAL_00535.
Step 6: 5-Amino-6-(1-D-ribitylamino)uracil + L-3,4-Dihydroxybutan-2-one 4-phosphate => 6,7-Dimethyl-8-(D-ribityl)lumazine. 5-Amino-6-(1-D-ribitylamino)uracil + L-3,4-Dihydroxybutan-2-one 4-phosphate <=> 6,7-Dimethyl-8-(D-ribityl)lumazine + 2 H2O + Orthophosphate (R04457, EC 2.5.1.78). Catalysed by 6,7-dimethyl-8-ribityllumazine synthase: CTLFINAL_00540.
Step 7: 6,7-Dimethyl-8-(D-ribityl)lumazine => Riboflavin. 2 6,7-Dimethyl-8-(D-ribityl)lumazine <=> Riboflavin + 5-Amino-6-(1-D-ribitylamino)uracil (R00066, EC 2.5.1.9). Catalysed by riboflavin synthase: CTLFINAL_03455.
Step 8: Riboflavin => FMN. ATP + Riboflavin <=> ADP + FMN (R00549, EC 2.7.1.26). Catalysed by riboflavin kinase / FMN adenylyltransferase: CTLFINAL_01835.
Step 9: FMN => FAD. ATP + FMN <=> Diphosphate + FAD (R00161, EC 2.7.7.2). Catalysed by riboflavin kinase / FMN adenylyltransferase: CTLFINAL_01835.

Further reactions:
* Dimethylallyl phosphate + Reduced FMN => Prenylated FMNH2. Dimethylallyl phosphate + Reduced FMN <=> Prenylated FMNH2 + Orthophosphate (R11225, EC 2.5.1.129). Catalysed by flavin prenyltransferase: CTLFINAL_02480.
